2702.441 (emmamglass/bacterialvaginosis_interactions): Drug metabolism - other enzymes
Organism: Gardnerella vaginalis
6 reactions and 5 genes.
The model file names no subsystems; reactions are grouped by the subsystem or pathway that their identifiers have in BiGG, VMH, KEGG or MetaCyc, so a group may be only a fragment of its pathway.
The model names genes by KEGG entries, such as gvg:HMPREF0421_20441. These are probably homologs, not this organism's own genes.

- PRPP + 6-Methylmercaptopurine ⇌ 6-Methylthioinosine-5'-monophosphate + PPi + H+ in the cytosol. 6-Methylthiopurine 5'-Monophosphate Ribonucleotide:Diphosphate Phospho-D-Ribosyltransferase (EC 2.4.2.8), encoded by gvg:HMPREF0421_20441.
- Mercaptopurine + PRPP ⇌ 6-Thioinosine 5'-monophosphate + PPi + H+ in the cytosol. 6-Thioinosine 5'-Monophosphate:Diphosphate Phospho-D-Ribosyltransferase (EC 2.4.2.8), encoded by gvg:HMPREF0421_20441.
- H2O + NAD + 6-Thioinosine 5'-monophosphate ⇌ 6-Thioxanthine 5'-monophosphate + NADH + H+ in the cytosol. 6-thioinosine 5'-monophosphate:NAD+ oxidoreductase (EC 1.1.1.205), encoded by gvg:HMPREF0421_20943 or gvg:HMPREF0421_20803.
- H2O + ATP + L-Glutamine + 6-Thioxanthine 5'-monophosphate ⇌ 6-Thioguanosine monophosphate + PPi + AMP + L-Glutamate + 3 H+ in the cytosol. 6-Thioxanthine 5'-Monophosphate:L-Glutamine Amido-Ligase (Amp-Forming) (EC 6.3.5.2), encoded by gvh:HMPREF9231_0973.
- Thioguanine + PRPP ⇌ 6-Thioguanosine monophosphate + PPi + H+ in the cytosol. 6-Thioguanosine Monophosphate:Diphosphate Phospho-D-Ribosyltransferase (EC 2.4.2.8), encoded by gvg:HMPREF0421_20441.
- 5-FU + Ribose 1-phosphate → 5-Fluorouridine + Phosphate in the cytosol. 5-fluorouridine:phosphate alpha-D-ribosyltransferase (EC 2.4.2.3), encoded by psyt:DSAG12_03462.